Cardiolipin Biosynthesis CL(18:2(9Z,12Z)/20:5(5Z,8Z,11Z,14Z,17Z)/18:4(6Z,9Z,12Z,15Z)/14:0) (SMP0658437)

Organism: Rattus norvegicus
Category: Metabolite Pathway / Metabolic

Description
Cardiolipin (CL) is an important component of the inner mitochondrial membrane where it constitutes about 20% of the total lipid composition. It is essential for the optimal function of numerous enzymes that are involved in mitochondrial energy metabolism (Wikipedia). Cardiolipin biosynthesis occurs mainly in the mitochondria, but there also exists an alternative synthesis route for CDP-diacylglycerol that takes place in the endoplasmic reticulum. This second route may supplement this pathway. All membrane-localized enzymes are coloured dark green in the image. First, dihydroxyacetone phosphate (or glycerone phosphate) from glycolysis is used by the cytosolic enzyme glycerol-3-phosphate dehydrogenase [NAD(+)] to synthesize sn-glycerol 3-phosphate. Second, the mitochondrial outer membrane enzyme glycerol-3-phosphate acyltransferase esterifies an acyl-group to the sn-1 position of sn-glycerol 3-phosphate to form 1-acyl-sn-glycerol 3-phosphate (lysophosphatidic acid or LPA). Third, the enzyme 1-acyl-sn-glycerol-3-phosphate acyltransferase converts LPA into phosphatidic acid (PA or 1,2-diacyl-sn-glycerol 3-phosphate) by esterifying an acyl-group to the sn-2 position of the glycerol backbone. PA is then transferred to the inner mitochondrial membrane to continue cardiolipin synthesis. Fourth, magnesium-dependent phosphatidate cytidylyltransferase catalyzes the conversion of PA into CDP-diacylglycerol. Fifth, CDP-diacylglycerol--glycerol-3-phosphate 3-phosphatidyltransferase synthesizes phosphatidylglycerophosphate (PGP). Sixth, phosphatidylglycerophosphatase and protein-tyrosine phosphatase dephosphorylates PGP to form phosphatidylglycerol (PG). Last, cardiolipin synthase catalyzes the synthesis of cardiolipin by transferring a phosphatidyl group from a second CDP-diacylglycerol to PG. It requires a divalent metal cation cofactor.

References
PMID 15057822, PMID 22673903, PMID 15489334, PMID 15632090